Squalene and cholesterol synthesis in Yersinia enterocolitica IP2222
Subsystem of AGORA2 Yersinia enterocolitica IP2222, a genome-scale metabolic model of Yersinia enterocolitica IP2222, version 2.01. It holds 3 reactions and 6 genes.

reaction | equation | compartment | EC | gene rule | PMID
Diphosphomevalonate Decarboxylase, Cytosol | (R)-5-Diphosphomevalonate + ATP -> ADP + CO2 + Isopentenyl diphosphate + phosphate | cytosol | - | WP_026018360.1 | -
(2E,6E)-farnesyl-diphosphate diphosphate-lyase(alpha-farnesene-forming) | Farnesyl diphosphate <-> alpha-Farnesene + Diphosphate | cytosol | - | YEPO36_RS13410 or WP_005158591.1 | -
Mevalonate Kinase (ATP) Cytosol | ATP + (R)-mevalonate -> (R)-5-phosphonatomevalonate(3-) + ADP + H+ | cytosol | - | WP_019081334.1 or YEPO36_RS17535 or WP_019084154.1 | -